One subsystem of AGORA2 Streptococcus mutans M2A, a genome-scale metabolic model of Streptococcus mutans M2A, version 2.01: 14 reactions and 14 genes.

reaction | equation | compartment | EC | gene rule | PMID
dCMP deaminase irreversible | dCMP + H2O + H+ -> dUMP + Ammonium | cytosol | - | SMU74_RS02435 | -
5-Nucleotidase (dUMP) | dUMP + H2O -> Deoxyuridine + phosphate | cytosol | 3.1.3.5, 3.1.3.89 | SMU74_RS02590 | -
dCTP aminohydrolase (dUMP-forming) | dCTP + 2 H2O -> dUMP + Ammonium + Diphosphate | cytosol | - | WP_002262221.1 or SMU74_RS08195 | -
DUTP Diphosphatase | dUTP + H2O -> dUMP + H+ + Diphosphate | cytosol | 3.6.1.-, 3.6.1.23, 3.6.1.9 | (SMU74_RS08435 or WP_002288047.1) or (SMU74_RS02110 or I6L88_RS07760) | -
5-Nucleotidase (UMP) | H2O + UMP -> phosphate + Uridine | cytosol | 3.1.3.5 | SMU74_RS02590 | -
Pyrimidine-Nucleoside Phosphorylase (Uracil) | phosphate + Uridine <-> alpha-D-Ribose 1-phosphate + uracil | cytosol | 2.4.2.2, 2.4.2.3 | (WP_002288086.1 or SMU74_RS08185) or SMU74_RS05445 | -
pyrimidine nucleoside phosphorylase cytosine | cytosine + alpha-D-Ribose 1-phosphate <-> Cytidine + phosphate | cytosol | 2.4.2.2 | WP_002288086.1 or SMU74_RS08185 | -
Cytidine Deaminase | Cytidine + H2O + H+ -> Ammonium + Uridine | cytosol | 3.5.4.5 | (WP_002262221.1 or SMU74_RS08195) or SMU74_RS00430 | -
5-Nucleotidase (dCMP) | dCMP + H2O -> Deoxycytidine + phosphate | cytosol | 3.1.3.5, 3.1.3.89 | SMU74_RS02590 | -
Deoxycytidine Deaminase | Deoxycytidine + H2O + H+ -> Deoxyuridine + Ammonium | cytosol | 3.5.4.5 | (WP_002262221.1 or SMU74_RS08195) or SMU74_RS00430 | -
5-Nucleotidase (CMP) | CMP + H2O -> Cytidine + phosphate | cytosol | 3.1.3.5, 3.1.3.91 | SMU74_RS02590 | -
5-Nucleotidase (dTMP) | dTMP + H2O -> phosphate + Thymidine | cytosol | 3.1.3.35, 3.1.3.5, 3.1.3.89 | SMU74_RS02590 | -
5, 6-Dihydrouracil:NAD+ Oxidoreductase | 5,6-dihydrouracil + NAD+ -> H+ + NADH + uracil | cytosol | 1.3.1.1 | SMU74_RS06075 or WP_002283647.1 | -
5, 6-Dihydrothymine:NAD+ Oxidoreductase | H+ + NADH + Thymine -> 5,6-dihydrothymine + NAD+ | cytosol | 1.3.1.1 | WP_002283647.1 or SMU74_RS06075 | -

Genes: WP_002262221.1, SMU74_RS08195, SMU74_RS00430, SMU74_RS02435, SMU74_RS08435, WP_002288047.1, SMU74_RS02110, I6L88_RS07760, SMU74_RS02590, WP_002288086.1, SMU74_RS08185, SMU74_RS05445, SMU74_RS06075, WP_002283647.1

Subsystem: Pyrimidine catabolism